A KEGG organism pathway
Organism: Geobacter sp. SVR (Prokaryotes > Bacteria > Thermodesulfobacteriota > Geobacter)
Projected from a reference pathway through KEGG orthologs, so not all of it need apply to this organism.

Reactions:
- N-Acylsphingosine => Glucosylceramide. UDP-glucose + N-Acylsphingosine <=> UDP + Glucosylceramide (R01497, EC 2.4.1.80). Catalysed by ceramide glucosyltransferase: hpnI (GSVR_38970).
- Sulfatide => Galactosylceramide. Sulfatide + H2O <=> Galactosylceramide + Sulfate (R04856, EC 3.1.6.1). Catalysed by arylsulfatase: GSVR_11870.

Name of this pathway: Sphingolipid metabolism - Geobacter sp. SVR
KEGG pathway gev00600
Class: Metabolism > Lipid metabolism
